PWY-8148 in an organism or community that the file does not name
Subsystem of B_wexlerae (DriesClose/Validation-PaRMMoSaHN), a genome-scale metabolic model of an organism or community that the file does not name. It holds 6 reactions and 1 gene.

reaction | equation | compartment | EC | gene rule | PMID
ATP:NAD+ 2'-phosphotransferase | ATP + NAD -> H+ + ADP + NADP | cytosol | 2.7.1.23 | KMAKEL_15605 | -
NAD kinase (GTP) | NAD + GTP -> H+ + NADP + GDP | cytosol | 2.7.1.23 | KMAKEL_15605 | -
NAD kinase (dATP) | NAD + dATP -> H+ + NADP + dADP | cytosol | 2.7.1.23 | KMAKEL_15605 | -
NAD kinase (dGTP) | NAD + dGTP -> H+ + NADP + dGDP | cytosol | 2.7.1.23 | KMAKEL_15605 | -
NAD kinase (dCTP) | NAD + dCTP -> H+ + NADP + dCDP | cytosol | 2.7.1.23 | KMAKEL_15605 | -
NAD kinase (dTTP) | NAD + TTP -> H+ + NADP + dTDP | cytosol | 2.7.1.23 | KMAKEL_15605 | -